A KEGG organism pathway
Organism: Halobacterium salinarum NRC-34001 (Prokaryotes > Archaea > Methanobacteriota > Halobacterium)
Projected from a reference pathway through KEGG orthologs, so not all of it need apply to this organism.

[Interactions and regulation (reference wiring, genes placed by orthology)]
  The complex of cheA + mpcT group (mpcT, htr6, htr18, htr8, htr1, htr7, cosT, htr2, basT, LJ422_02585 [mcp], LJ422_03890 [mcp]) + LJ422_03835 [cheW]/LJ422_03965 [cheW] activates cheY and cheB by phosphorylation.
  cheB inhibits mpcT group by demethylation.
  cheR activates mpcT group by methylation.

[Genes]
  LJ422_11270: alkaline phosphatase [K01077; EC 3.1.3.1]
  LJ422_01910: PstS family phosphate ABC transporter substrate-binding protein [K02040]
  LJ422_10045: substrate-binding domain-containing protein [K02040]
  kdpA (LJ422_11940): potassium-transporting ATPase subunit KdpA [K01546]
  kdpB (LJ422_11945): potassium-transporting ATPase subunit KdpB [K01547; EC 7.2.2.6]
  kdpC (LJ422_11950): potassium-transporting ATPase subunit KdpC [K01548]
  LJ422_06560: COX15/CtaA family protein [K02259; EC 1.17.99.9]
  LJ422_02625: CoA ester lyase [K01644; EC 4.1.3.34]
  LJ422_00740: MFS transporter [K08177]
  glnA (LJ422_08405): type I glutamate--ammonia ligase [K01915; EC 6.3.1.2]
  LJ422_02825: thiolase domain-containing protein [K00626; EC 2.3.1.9]
  LJ422_03785: thiolase family protein [K00626; EC 2.3.1.9]
  cheR (LJ422_03930): protein-glutamate O-methyltransferase CheR [K00575; EC 2.1.1.80]
  mpcT (LJ422_01525): chemotaxis signal transducer protein MpcT [K03406]
  LJ422_02585: methyl-accepting chemotaxis protein [K03406]
  htr6 (LJ422_03260): chemotaxis signal transducer protein Htr6 [K03406]
  htr18 (LJ422_03330): chemotaxis signal transducer protein Htr18 [K03406]
  LJ422_03890: methyl-accepting chemotaxis protein [K03406]
  htr8 (LJ422_06185): chemotaxis signal transducer protein Htr8 [K03406]
  htr1 (LJ422_06700): sensory rhodopsin I transducer Htr1 [K03406]
  htr7 (LJ422_07085): chemotaxis signal transducer protein Htr7 [K03406]
  cosT (LJ422_07090): chemotaxis signal transducer protein CosT [K03406]
  htr2 (LJ422_07105): sensory rhodopsin II transducer Htr2 [K03406]
  basT (LJ422_07470): chemotaxis signal transducer protein BasT [K03406]
  LJ422_03835: chemotaxis protein CheW [K03408]
  LJ422_03965: chemotaxis protein CheW [K03408]
  cheA (LJ422_03950): chemotaxis protein CheA [K03407; EC 2.7.13.3]
  cheY (LJ422_03960): chemotaxis protein CheY [K03413]
  cheB (LJ422_03955): protein-glutamate methylesterase CheB [K03412; EC 3.1.1.61, 3.5.1.44]
  LJ422_01040: trypsin-like peptidase domain-containing protein

The pathway described above: Two-component system - Halobacterium salinarum NRC-34001
KEGG pathway hanr02020
Class: Environmental Information Processing > Signal transduction
